AGORA2 Staphylococcus epidermidis VCU127: Fatty acid synthesis
Organism: Staphylococcus epidermidis VCU127
120 reactions and 13 genes.

reaction | equation | compartment | EC | gene rule | PMID
3OAS2M3: 2-methylpropionyl-ACPmalonyl-[acyl-carrier-protein] C-acyltransferase (decarboxylating) | 2-methylpropionyl-ACP,isobutyryl-ACP + proton + Malonyl-[acyl-carrier protein] => 4-methyl-3-oxo-pentanoyl-ACP + acyl carrier protein + Carbon dioxide | cytosol | 2.3.1.41 | SEVCU127_RS02860 and SEVCU127_RS02855 | -
3OAR4M5: 4-methyl-3-oxo-pentanoyl-ACPNADP+ oxidoreductase | 4-methyl-3-oxo-pentanoyl-ACP + proton + Nicotinamide adenine dinucleotide phosphate - reduced <=> 4-methyl-3-hydroxy-pentanoyl-ACP + Nicotinamide adenine dinucleotide phosphate | cytosol | 1.1.1.100 | SEVCU127_RS03585 or SEVCU127_RS06400 | -
3OAS3M4: 3-methylbutanoyl-ACPmalonyl-[acyl-carrier-protein] C-acyltransferase (decarboxylating) | 3-methylbutanoyl-ACP,isovaleryl-ACP + proton + Malonyl-[acyl-carrier protein] => 5-methyl-3-oxo-hexanoyl-ACP + acyl carrier protein + Carbon dioxide | cytosol | 2.3.1.41 | SEVCU127_RS02855 and SEVCU127_RS02860 | -
3OAR5M6: 5-methyl-3-oxo-hexanoyl-ACPNADP+ oxidoreductase | 5-methyl-3-oxo-hexanoyl-ACP + proton + Nicotinamide adenine dinucleotide phosphate - reduced <=> 5-methyl-3-hydroxy-hexanoyl-ACP + Nicotinamide adenine dinucleotide phosphate | cytosol | 1.1.1.100 | SEVCU127_RS03585 or SEVCU127_RS06400 | -
3HAD5M6: 5-methyl-3-hydroxy-hexanoyl-ACP hydro-lyase | 5-methyl-3-hydroxy-hexanoyl-ACP => 5-methyl-trans-hex-2-enoyl-ACP + Water | cytosol | 4.2.1.59 | - | -
EAR5M6x: 5-methyl-trans-hex-2-enoyl-ACPNAD+ oxidoreductase (A-specific) | 5-methyl-trans-hex-2-enoyl-ACP + proton + Nicotinamide adenine dinucleotide - reduced => 5-methyl-hexanoyl-ACP + Nicotinamide adenine dinucleotide | cytosol | 1.3.1.9 | SEVCU127_RS02700 | -
3OAS5M6: 5-methyl-hexanoyl-ACPmalonyl-[acyl-carrier-protein] C-acyltransferase (decarboxylating) | 5-methyl-hexanoyl-ACP + proton + Malonyl-[acyl-carrier protein] => 7-methyl-3-oxo-octanoyl-ACP + acyl carrier protein + Carbon dioxide | cytosol | 2.3.1.41 | SEVCU127_RS02860 and SEVCU127_RS02855 | -
3OAR7M8: 7-methyl-3-oxo-octanoyl-ACPNADP+ oxidoreductase | 7-methyl-3-oxo-octanoyl-ACP + proton + Nicotinamide adenine dinucleotide phosphate - reduced <=> 7-methyl-3-hydroxy-octanoyl-ACP + Nicotinamide adenine dinucleotide phosphate | cytosol | 1.1.1.100 | SEVCU127_RS03585 or SEVCU127_RS06400 | -
3HAD7M8: 7-methyl-3-hydroxy-octanoyl-ACP hydro-lyase | 7-methyl-3-hydroxy-octanoyl-ACP => 7-methyl-trans-oct-2-enoyl-ACP + Water | cytosol | 4.2.1.59 | - | -
EAR7M8x: 7-methyl-trans-oct-2-enoyl-ACPNAD+ oxidoreductase (A-specific) | 7-methyl-trans-oct-2-enoyl-ACP + proton + Nicotinamide adenine dinucleotide - reduced => 7-methyl-octanoyl-ACP + Nicotinamide adenine dinucleotide | cytosol | 1.3.1.9 | SEVCU127_RS02700 | -
3OAS7M8: 7-methyl-octanoyl-ACPmalonyl-[acyl-carrier-protein] C-acyltransferase (decarboxylating) | 7-methyl-octanoyl-ACP + proton + Malonyl-[acyl-carrier protein] => 9-methyl-3-oxo-decanoyl-ACP + acyl carrier protein + Carbon dioxide | cytosol | 2.3.1.41 | SEVCU127_RS02855 and SEVCU127_RS02860 | -
3OAR9M10: 9-methyl-3-oxo-decanoyl-ACPNADP+ oxidoreductase | 9-methyl-3-oxo-decanoyl-ACP + proton + Nicotinamide adenine dinucleotide phosphate - reduced <=> 9-methyl-3-hydroxy-decanoyl-ACP + Nicotinamide adenine dinucleotide phosphate | cytosol | 1.1.1.100 | SEVCU127_RS03585 or SEVCU127_RS06400 | -
3HAD9M10: 9-methyl-3-hydroxy-decanoyl-ACP hydro-lyase | 9-methyl-3-hydroxy-decanoyl-ACP => 9-methyl-trans-dec-2-enoyl-ACP + Water | cytosol | 4.2.1.59 | - | -
EAR9M10x: 9-methyl-trans-dec-2-enoyl-ACPNAD+ oxidoreductase (A-specific) | 9-methyl-trans-dec-2-enoyl-ACP + proton + Nicotinamide adenine dinucleotide - reduced => 9-methyl-decanoyl-ACP + Nicotinamide adenine dinucleotide | cytosol | 1.3.1.9 | SEVCU127_RS02700 | -
3OAS9M10: 9-methyl-decanoyl-ACPmalonyl-[acyl-carrier-protein] C-acyltransferase (decarboxylating) | 9-methyl-decanoyl-ACP + proton + Malonyl-[acyl-carrier protein] => 11-methyl-3-oxo-dodecanoyl-ACP + acyl carrier protein + Carbon dioxide | cytosol | 2.3.1.41 | SEVCU127_RS02855 and SEVCU127_RS02860 | -
3OAR11M12: 11-methyl-3-oxo-dodecanoyl-ACPNADP+ oxidoreductase | 11-methyl-3-oxo-dodecanoyl-ACP + proton + Nicotinamide adenine dinucleotide phosphate - reduced <=> 11-methyl-3-hydroxy-dodecanoyl-ACP + Nicotinamide adenine dinucleotide phosphate | cytosol | 1.1.1.100 | SEVCU127_RS03585 or SEVCU127_RS06400 | -
3HAD11M12: 11-methyl-3-hydroxy-dodecanoyl-ACP hydro-lyase | 11-methyl-3-hydroxy-dodecanoyl-ACP => 11-methyl-trans-dodec-2-enoyl-ACP + Water | cytosol | 4.2.1.59 | - | -
EAR11M12x: 11-methyl-trans-dodec-2-enoyl-ACPNAD+ oxidoreductase (A-specific) | 11-methyl-trans-dodec-2-enoyl-ACP + proton + Nicotinamide adenine dinucleotide - reduced => 11-methyl-dodecanoyl-ACP + Nicotinamide adenine dinucleotide | cytosol | 1.3.1.9 | SEVCU127_RS02700 | -
3OAS11M12: 11-methyl-dodecanoyl-ACPmalonyl-[acyl-carrier-protein] C-acyltransferase (decarboxylating) | 11-methyl-dodecanoyl-ACP + proton + Malonyl-[acyl-carrier protein] => 13-methyl-3-oxo-tetra-decanoyl-ACP + acyl carrier protein + Carbon dioxide | cytosol | 2.3.1.41 | SEVCU127_RS02860 and SEVCU127_RS02855 | -
3OAR13M14: 13-methyl-3-oxo-tetra-decanoyl-ACPNADP+ oxidoreductase | 13-methyl-3-oxo-tetra-decanoyl-ACP + proton + Nicotinamide adenine dinucleotide phosphate - reduced <=> 13-methyl-3-hydroxy-tetra-decanoyl-ACP + Nicotinamide adenine dinucleotide phosphate | cytosol | 1.1.1.100 | SEVCU127_RS06400 or SEVCU127_RS03585 | -
3HAD13M14: 13-methyl-3-hydroxy-tetra-decanoyl-ACP hydro-lyase | 13-methyl-3-hydroxy-tetra-decanoyl-ACP => 13-methyl-trans-tetra-dec-2-enoyl-ACP + Water | cytosol | 4.2.1.59 | - | -
EAR13M14x: 13-methyl-trans-tetra-dec-2-enoyl-ACPNAD+ oxidoreductase (A-specific) | 13-methyl-trans-tetra-dec-2-enoyl-ACP + proton + Nicotinamide adenine dinucleotide - reduced => 13-methyl-tetra-decanoyl-ACP + Nicotinamide adenine dinucleotide | cytosol | 1.3.1.9 | SEVCU127_RS02700 | -
3OAS13M14: 13-methyl-tetra-decanoyl-ACPmalonyl-[acyl-carrier-protein] C-acyltransferase (decarboxylating) | 13-methyl-tetra-decanoyl-ACP + proton + Malonyl-[acyl-carrier protein] => 15-methyl-3-oxo-hexa-decanoyl-ACP + acyl carrier protein + Carbon dioxide | cytosol | 2.3.1.41 | SEVCU127_RS02860 and SEVCU127_RS02855 | -
3OAR15M16: 15-methyl-3-oxo-hexa-decanoyl-ACPNADP+ oxidoreductase | 15-methyl-3-oxo-hexa-decanoyl-ACP + proton + Nicotinamide adenine dinucleotide phosphate - reduced <=> 15-methyl-3-hydroxy-hexa-decanoyl-ACP + Nicotinamide adenine dinucleotide phosphate | cytosol | 1.1.1.100 | SEVCU127_RS06400 or SEVCU127_RS03585 | -
3HAD15M16: 15-methyl-3-hydroxy-hexa-decanoyl-ACP hydro-lyase | 15-methyl-3-hydroxy-hexa-decanoyl-ACP => 15-methyl-trans-hexa-dec-2-enoyl-ACP + Water | cytosol | 4.2.1.59 | - | -
EAR15M16x: 15-methyl-trans-hexa-dec-2-enoyl-ACPNAD+ oxidoreductase (A-specific) | 15-methyl-trans-hexa-dec-2-enoyl-ACP + proton + Nicotinamide adenine dinucleotide - reduced => 15-methyl-hexa-decanoyl-ACP + Nicotinamide adenine dinucleotide | cytosol | 1.3.1.9 | SEVCU127_RS02700 | -
3OAS4M3O6: 4-methyl-3-oxo-hexanoyl-ACPmalonyl-[acyl-carrier-protein] C-acyltransferase (decarboxylating) | 2-methylbutanoyl-ACP,2-methylbutyryl-ACP + proton + Malonyl-[acyl-carrier protein] => 4-methyl-3-oxo-hexanoyl-ACP + acyl carrier protein + Carbon dioxide | cytosol | 2.3.1.41 | SEVCU127_RS02855 and SEVCU127_RS02860 | -
3OAR4M6: 4-methyl-3-oxo-hexanoyl-ACPNADP+ oxidoreductase | 4-methyl-3-oxo-hexanoyl-ACP + proton + Nicotinamide adenine dinucleotide phosphate - reduced <=> 4-methyl-3-hydroxy-hexanoyl-ACP + Nicotinamide adenine dinucleotide phosphate | cytosol | 1.1.1.100 | SEVCU127_RS06400 or SEVCU127_RS03585 | -
3HAD4M6: 4-methyl-3-hydroxy-hexanoyl-ACP hydro-lyase | 4-methyl-3-hydroxy-hexanoyl-ACP => 4-methyl-trans-hex-2-enoyl-ACP + Water | cytosol | 4.2.1.59 | - | -
EAR4M6x: 4-methyl-trans-hex-2-enoyl-ACPNAD+ oxidoreductase (A-specific) | 4-methyl-trans-hex-2-enoyl-ACP + proton + Nicotinamide adenine dinucleotide - reduced => 4-methyl-hexanoyl-ACP + Nicotinamide adenine dinucleotide | cytosol | 1.3.1.9 | SEVCU127_RS02700 | -
3OAS4M6: 4-methyl-hexanoyl-ACPmalonyl-[acyl-carrier-protein] C-acyltransferase (decarboxylating) | 4-methyl-hexanoyl-ACP + proton + Malonyl-[acyl-carrier protein] => 6-methyl-3-oxo-octanoyl-ACP + acyl carrier protein + Carbon dioxide | cytosol | 2.3.1.41 | SEVCU127_RS02860 and SEVCU127_RS02855 | -
3OAR6M8: 6-methyl-3-oxo-octanoyl-ACPNADP+ oxidoreductase | 6-methyl-3-oxo-octanoyl-ACP + proton + Nicotinamide adenine dinucleotide phosphate - reduced <=> 6-methyl-3-hydroxy-octanoyl-ACP + Nicotinamide adenine dinucleotide phosphate | cytosol | 1.1.1.100 | SEVCU127_RS06400 or SEVCU127_RS03585 | -
3HAD6M8: 6-methyl-3-hydroxy-octanoyl-ACP hydro-lyase | 6-methyl-3-hydroxy-octanoyl-ACP => 6-methyl-trans-oct-2-enoyl-ACP + Water | cytosol | 4.2.1.59 | - | -
EAR6M8x: 6-methyl-trans-oct-2-enoyl-ACPNAD+ oxidoreductase (A-specific) | 6-methyl-trans-oct-2-enoyl-ACP + proton + Nicotinamide adenine dinucleotide - reduced => 6-methyl-octanoyl-ACP + Nicotinamide adenine dinucleotide | cytosol | 1.3.1.9 | SEVCU127_RS02700 | -
3OAS6M8: 6-methyl-octanoyl-ACPmalonyl-[acyl-carrier-protein] C-acyltransferase (decarboxylating) | 6-methyl-octanoyl-ACP + proton + Malonyl-[acyl-carrier protein] => 8-methyl-3-oxo-decanoyl-ACP + acyl carrier protein + Carbon dioxide | cytosol | 2.3.1.41 | SEVCU127_RS02860 and SEVCU127_RS02855 | -
3OAR8M10: 8-methyl-3-oxo-decanoyl-ACPNADP+ oxidoreductase | 8-methyl-3-oxo-decanoyl-ACP + proton + Nicotinamide adenine dinucleotide phosphate - reduced <=> 8-methyl-3-hydroxy-decanoyl-ACP + Nicotinamide adenine dinucleotide phosphate | cytosol | 1.1.1.100 | SEVCU127_RS06400 or SEVCU127_RS03585 | -
3HAD8M10: 8-methyl-3-hydroxy-decanoyl-ACP hydro-lyase | 8-methyl-3-hydroxy-decanoyl-ACP => 8-methyl-trans-dec-2-enoyl-ACP + Water | cytosol | 4.2.1.59 | - | -
EAR8M10x: 8-methyl-trans-dec-2-enoyl-ACPNAD+ oxidoreductase (A-specific) | 8-methyl-trans-dec-2-enoyl-ACP + proton + Nicotinamide adenine dinucleotide - reduced => 8-methyl-decanoyl-ACP + Nicotinamide adenine dinucleotide | cytosol | 1.3.1.9 | SEVCU127_RS02700 | -
3OAS8M10: 8-methyl-decanoyl-ACPmalonyl-[acyl-carrier-protein] C-acyltransferase (decarboxylating) | 8-methyl-decanoyl-ACP + proton + Malonyl-[acyl-carrier protein] => 10-methyl-3-oxo-dodecanoyl-ACP + acyl carrier protein + Carbon dioxide | cytosol | 2.3.1.41 | SEVCU127_RS02855 and SEVCU127_RS02860 | -
3OAR10M12: 10-methyl-3-oxo-dodecanoyl-ACPNADP+ oxidoreductase | 10-methyl-3-oxo-dodecanoyl-ACP + proton + Nicotinamide adenine dinucleotide phosphate - reduced <=> 10-methyl-3-hydroxy-dodecanoyl-ACP + Nicotinamide adenine dinucleotide phosphate | cytosol | 1.1.1.100 | SEVCU127_RS03585 or SEVCU127_RS06400 | -
3HAD10M12: 10-methyl-3-hydroxy-dodecanoyl-ACP hydro-lyase | 10-methyl-3-hydroxy-dodecanoyl-ACP => 10-methyl-trans-dodec-2-enoyl-ACP + Water | cytosol | 4.2.1.59 | - | -
EAR10M12x: 10-methyl-trans-dodec-2-enoyl-ACPNAD+ oxidoreductase (A-specific) | 10-methyl-trans-dodec-2-enoyl-ACP + proton + Nicotinamide adenine dinucleotide - reduced => 10-methyl-dodecanoyl-ACP + Nicotinamide adenine dinucleotide | cytosol | 1.3.1.9 | SEVCU127_RS02700 | -
3OAS10M12: 10-methyl-dodecanoyl-ACPmalonyl-[acyl-carrier-protein] C-acyltransferase (decarboxylating) | 10-methyl-dodecanoyl-ACP + proton + Malonyl-[acyl-carrier protein] => 12-methyl-3-oxo-tetra-decanoyl-ACP + acyl carrier protein + Carbon dioxide | cytosol | 2.3.1.41 | SEVCU127_RS02860 and SEVCU127_RS02855 | -
3OAR12M14: 12-methyl-3-oxo-tetra-decanoyl-ACPNADP+ oxidoreductase | 12-methyl-3-oxo-tetra-decanoyl-ACP + proton + Nicotinamide adenine dinucleotide phosphate - reduced <=> 12-methyl-3-hydroxy-tetra-decanoyl-ACP + Nicotinamide adenine dinucleotide phosphate | cytosol | 1.1.1.100 | SEVCU127_RS03585 or SEVCU127_RS06400 | -
3HAD12M14: 12-methyl-3-hydroxy-tetra-decanoyl-ACP hydro-lyase | 12-methyl-3-hydroxy-tetra-decanoyl-ACP => 12-methyl-trans-tetra-dec-2-enoyl-ACP + Water | cytosol | 4.2.1.59 | - | -
EAR12M14x: 12-methyl-trans-tetra-dec-2-enoyl-ACPNAD+ oxidoreductase (A-specific) | 12-methyl-trans-tetra-dec-2-enoyl-ACP + proton + Nicotinamide adenine dinucleotide - reduced => 12-methyl-tetra-decanoyl-ACP + Nicotinamide adenine dinucleotide | cytosol | 1.3.1.9 | SEVCU127_RS02700 | -
3OAS12M14: 12-methyl-tetra-decanoyl-ACPmalonyl-[acyl-carrier-protein] C-acyltransferase (decarboxylating) | 12-methyl-tetra-decanoyl-ACP + proton + Malonyl-[acyl-carrier protein] => 14-methyl-3-oxo-hexa-decanoyl-ACP + acyl carrier protein + Carbon dioxide | cytosol | 2.3.1.41 | SEVCU127_RS02860 and SEVCU127_RS02855 | -
3OAR14M16: 14-methyl-3-oxo-hexa-decanoyl-ACPNADP+ oxidoreductase | 14-methyl-3-oxo-hexa-decanoyl-ACP + proton + Nicotinamide adenine dinucleotide phosphate - reduced <=> 14-methyl-3-hydroxy-hexa-decanoyl-ACP + Nicotinamide adenine dinucleotide phosphate | cytosol | 1.1.1.100 | SEVCU127_RS03585 or SEVCU127_RS06400 | -
3HAD14M16: 14-methyl-3-hydroxy-hexa-decanoyl-ACP hydro-lyase | 14-methyl-3-hydroxy-hexa-decanoyl-ACP => 14-methyl-trans-hexa-dec-2-enoyl-ACP + Water | cytosol | 4.2.1.59 | - | -
EAR14M16x: 14-methyl-trans-hexa-dec-2-enoyl-ACPNAD+ oxidoreductase (A-specific) | 14-methyl-trans-hexa-dec-2-enoyl-ACP + proton + Nicotinamide adenine dinucleotide - reduced => 14-methyl-hexa-decanoyl-ACP + Nicotinamide adenine dinucleotide | cytosol | 1.3.1.9 | SEVCU127_RS02700 | -
EAR10M11x: 10-methyl-trans-undec-2-enoyl-ACPNAD+ oxidoreductase (A-specific) | 10-methyl-trans-undec-2-enoyl-ACP + proton + Nicotinamide adenine dinucleotide - reduced => 10-methyl-undecanoyl-ACP + Nicotinamide adenine dinucleotide | cytosol | 1.3.1.9 | SEVCU127_RS02700 | -
3OAS10M11: 10-methyl-undecanoyl-ACPmalonyl-[acyl-carrier-protein] C-acyltransferase (decarboxylating) | 10-methyl-undecanoyl-ACP + proton + Malonyl-[acyl-carrier protein] => 12-methyl-3-oxo-tridecanoyl-ACP + acyl carrier protein + Carbon dioxide | cytosol | 2.3.1.41 | SEVCU127_RS02855 and SEVCU127_RS02860 | -
3OAR12M13: 12-methyl-3-oxo-tridecanoyl-ACPNADP+ oxidoreductase | 12-methyl-3-oxo-tridecanoyl-ACP + proton + Nicotinamide adenine dinucleotide phosphate - reduced <=> 12-methyl-3-hydroxy-tridecanoyl-ACP + Nicotinamide adenine dinucleotide phosphate | cytosol | 1.1.1.100 | SEVCU127_RS06400 or SEVCU127_RS03585 | -
EAR12M13x: 12-methyl-trans-tridec-2-enoyl-ACPNAD+ oxidoreductase (A-specific) | 12-methyl-trans-tridec-2-enoyl-ACP + proton + Nicotinamide adenine dinucleotide - reduced => 12-methyl-tridecanoyl-ACP + Nicotinamide adenine dinucleotide | cytosol | 1.3.1.9 | SEVCU127_RS02700 | -
3OAS12M13: 12-methyl-tridecanoyl-ACPmalonyl-[acyl-carrier-protein] C-acyltransferase (decarboxylating) | 12-methyl-tridecanoyl-ACP + proton + Malonyl-[acyl-carrier protein] => 14-methyl-3-oxo-pentadecanoyl-ACP + acyl carrier protein + Carbon dioxide | cytosol | 2.3.1.41 | SEVCU127_RS02860 and SEVCU127_RS02855 | -
3OAR14M15: 14-methyl-3-oxo-pentadecanoyl-ACPNADP+ oxidoreductase | 14-methyl-3-oxo-pentadecanoyl-ACP + proton + Nicotinamide adenine dinucleotide phosphate - reduced <=> 14-methyl-3-hydroxy-pentadecanoyl-ACP + Nicotinamide adenine dinucleotide phosphate | cytosol | 1.1.1.100 | SEVCU127_RS03585 or SEVCU127_RS06400 | -
EAR14M15x: 14-methyl-trans-pentadec-2-enoyl-ACPNAD+ oxidoreductase (A-specific) | 14-methyl-trans-pentadec-2-enoyl-ACP + proton + Nicotinamide adenine dinucleotide - reduced => 14-methyl-pentadecanoyl-ACP + Nicotinamide adenine dinucleotide | cytosol | 1.3.1.9 | SEVCU127_RS02700 | -
EAR4M5x: 4-methyl-trans-pent-2-enoyl-ACPNAD+ oxidoreductase (A-specific) | 4-methyl-trans-pent-2-enoyl-ACP + proton + Nicotinamide adenine dinucleotide - reduced => 4-methyl-pentanoyl-ACP + Nicotinamide adenine dinucleotide | cytosol | 1.3.1.9 | SEVCU127_RS02700 | -
3OAS4M5: 4-methyl-pentanoyl-ACPmalonyl-[acyl-carrier-protein] C-acyltransferase (decarboxylating) | 4-methyl-pentanoyl-ACP + proton + Malonyl-[acyl-carrier protein] => 6-methyl-3-oxo-heptanoyl-ACP + acyl carrier protein + Carbon dioxide | cytosol | 2.3.1.41 | SEVCU127_RS02855 and SEVCU127_RS02860 | -
3OAR6M7: 6-methyl-3-oxo-heptanoyl-ACPNADP+ oxidoreductase | 6-methyl-3-oxo-heptanoyl-ACP + proton + Nicotinamide adenine dinucleotide phosphate - reduced <=> 6-methyl-3-hydroxy-heptanoyl-ACP + Nicotinamide adenine dinucleotide phosphate | cytosol | 1.1.1.100 | SEVCU127_RS03585 or SEVCU127_RS06400 | -
EAR6M7x: 6-methyl-trans-hept-2-enoyl-ACPNAD+ oxidoreductase (A-specific) | 6-methyl-trans-hept-2-enoyl-ACP + proton + Nicotinamide adenine dinucleotide - reduced => 6-methyl-heptanoyl-ACP + Nicotinamide adenine dinucleotide | cytosol | 1.3.1.9 | SEVCU127_RS02700 | -
3OAS6M7: 6-methyl-heptanoyl-ACPmalonyl-[acyl-carrier-protein] C-acyltransferase (decarboxylating) | 6-methyl-heptanoyl-ACP + proton + Malonyl-[acyl-carrier protein] => 8-methyl-3-oxo-nonanoyl-ACP + acyl carrier protein + Carbon dioxide | cytosol | 2.3.1.41 | SEVCU127_RS02860 and SEVCU127_RS02855 | -
3OAR8M9: 8-methyl-3-oxo-nonanoyl-ACPNADP+ oxidoreductase | 8-methyl-3-oxo-nonanoyl-ACP + proton + Nicotinamide adenine dinucleotide phosphate - reduced <=> 8-methyl-3-hydroxy-nonanoyl-ACP + Nicotinamide adenine dinucleotide phosphate | cytosol | 1.1.1.100 | SEVCU127_RS03585 or SEVCU127_RS06400 | -
EAR8M9x: 8-methyl-trans-non-2-enoyl-ACPNAD+ oxidoreductase (A-specific) | 8-methyl-trans-non-2-enoyl-ACP + proton + Nicotinamide adenine dinucleotide - reduced => 8-methyl-nonanoyl-ACP + Nicotinamide adenine dinucleotide | cytosol | 1.3.1.9 | SEVCU127_RS02700 | -
3OAS8M9: 8-methyl-nonanoyl-ACPmalonyl-[acyl-carrier-protein] C-acyltransferase (decarboxylating) | 8-methyl-nonanoyl-ACP + proton + Malonyl-[acyl-carrier protein] => 10-methyl-3-oxo-undecanoyl-ACP + acyl carrier protein + Carbon dioxide | cytosol | 2.3.1.41 | SEVCU127_RS02860 and SEVCU127_RS02855 | -
3OAR10M11: 10-methyl-3-oxo-undecanoyl-ACPNADP+ oxidoreductase | 10-methyl-3-oxo-undecanoyl-ACP + proton + Nicotinamide adenine dinucleotide phosphate - reduced <=> 10-methyl-3-hydroxy-undecanoyl-ACP + Nicotinamide adenine dinucleotide phosphate | cytosol | 1.1.1.100 | SEVCU127_RS06400 or SEVCU127_RS03585 | -
ECOAH1R: 3-hydroxyacyl-CoA ((R)-3-hydroxybutanoyl-CoA) | (R)-3-hydroxybutanoyl-CoA(4-) <=> crotonoyl-CoA(4-) + Water | cytosol | 4.2.1.55 | SEVCU127_RS01345 | -
FACOAL140i: Fatty-Acid- Coenzyme A Ligase (Tetradecanoate) | ATP + Coenzyme A + tetradecanoate (n-C14:0) => AMP + Diphosphate + Tetradecanoyl-CoA (n-C14:0CoA) | cytosol | 6.2.1.3 | SEVCU127_RS03670 or SEVCU127_RS01240 or WP_002470586.1 | -
FACOAL160i: C160 Fatty Acid Activation | ATP + Coenzyme A + Hexadecanoate (n-C16:0) => AMP + Palmitoyl-CoA (n-C16:0CoA) + Diphosphate | cytosol | 6.2.1.3 | SEVCU127_RS01240 or SEVCU127_RS03670 or WP_002470586.1 | -
FACOAL161: Fatty-Acid- Coenzyme A Ligase (Hexadecenoate) | ATP + Coenzyme A + Hexadecenoate (n-C16:1) <=> AMP + Hexadecenoyl-CoA (n-C16:1CoA) + Diphosphate | cytosol | - | SEVCU127_RS03670 or SEVCU127_RS01240 or WP_002470586.1 | -
FACOAL180i: C180 Fatty Acid Activation | ATP + Coenzyme A + octadecanoate (n-C18:0) => AMP + Diphosphate + Stearoyl-CoA (n-C18:0CoA) | cytosol | 6.2.1.3 | WP_002470586.1 or SEVCU127_RS03670 or SEVCU127_RS01240 | -
FACOAL181i: C181 Fatty Acid Activation | ATP + Coenzyme A + octadecenoate (n-C18:1) => AMP + Octadecenoyl-CoA (n-C18:1CoA) + Diphosphate | cytosol | 6.2.1.3 | SEVCU127_RS03670 or SEVCU127_RS01240 or WP_002470586.1 | -
FACOALAI15: fatty-acid--CoA ligase (ANTEISO15) | ATP + Coenzyme A + Fatty acid (Anteiso-C15:0) <=> fa4coa,Anteiso-C15:0 CoA Anteisopentadecanoyl-CoA + AMP + Diphosphate | cytosol | 6.2.1.3 | SEVCU127_RS03670 or SEVCU127_RS01240 or WP_002470586.1 | -
FACOALAI17: fatty-acid--CoA ligase (ANTEISO17) | ATP + Coenzyme A + Fatty acid (Anteiso-C17:0) <=> fa12coa,Anteiso-C17:0 CoA Anteisoheptadecanoyl-CoA + AMP + Diphosphate | cytosol | 6.2.1.3 | SEVCU127_RS01240 or SEVCU127_RS03670 or WP_002470586.1 | -
FACOALI14: fatty-acid--CoA ligase (ISO14) | ATP + Coenzyme A + Fatty acid (Iso-C14:0) <=> AMP + fa1coa,Iso-C14:0 CoA Isotetradecanoyl-CoA + Diphosphate | cytosol | 6.2.1.3 | SEVCU127_RS01240 or SEVCU127_RS03670 or WP_002470586.1 | -
FACOALI15: fatty-acid--CoA ligase (ISO15) | ATP + Coenzyme A + Fatty acid (Iso-C15:0) <=> AMP + fa3coa,Iso-C15:0 CoA Isopentadecanoyl-CoA + Diphosphate | cytosol | 6.2.1.3 | WP_002470586.1 or SEVCU127_RS01240 or SEVCU127_RS03670 | -
FACOALI16: fatty-acid--CoA ligase (ISO16) | ATP + Coenzyme A + Fatty acid (iso-C16:0) <=> AMP + fa6coa,Iso-C16:0 CoA Isohexadecanoyl-CoA + Diphosphate | cytosol | 6.2.1.3 | SEVCU127_RS03670 or SEVCU127_RS01240 or WP_002470586.1 | -
FACOALI17: fatty-acid--CoA ligase (ISO17) | ATP + Coenzyme A + Fatty acid (Iso-C17:0) <=> AMP + fa11coa, Iso-C17:0 CoA Isoheptadecanoyl-CoA + Diphosphate | cytosol | 6.2.1.3 | WP_002470586.1 or SEVCU127_RS01240 or SEVCU127_RS03670 | -
HACD1: 3-hydroxyacyl-CoA dehydrogenase (acetoacetyl-CoA) | Acetoacetyl-CoA + proton + Nicotinamide adenine dinucleotide - reduced <=> (S)-3-hydroxybutanoyl-CoA(4-) + Nicotinamide adenine dinucleotide | cytosol | 1.1.1.35 | (unknown gene and (EQW00_RS03020 [WP_002438397.1] or SEVCU127_RS08855 or SEVCU127_RS01350)) or (EQW00_RS03020 [WP_002438397.1] or SEVCU127_RS01350 or SEVCU127_RS08855) | -
HACD2: 3-hydroxyacyl-CoA dehydrogenase (3-oxohexanoyl-CoA) | 3-Oxohexanoyl-CoA + proton + Nicotinamide adenine dinucleotide - reduced <=> (S)-3-Hydroxyhexanoyl-CoA + Nicotinamide adenine dinucleotide | cytosol | 1.1.1.35 | (unknown gene and (EQW00_RS03020 [WP_002438397.1] or SEVCU127_RS08855 or SEVCU127_RS01350)) or (SEVCU127_RS08855 or SEVCU127_RS01350 or EQW00_RS03020 [WP_002438397.1]) | -
HACD3: 3-hydroxyacyl-CoA dehydrogenase (3-oxooctanoyl-CoA) | 3-Oxooctanoyl-CoA + proton + Nicotinamide adenine dinucleotide - reduced <=> (S)-3-Hydroxyoctanoyl-CoA + Nicotinamide adenine dinucleotide | cytosol | 1.1.1.35 | ((EQW00_RS03020 [WP_002438397.1] or SEVCU127_RS08855 or SEVCU127_RS01350) and unknown gene) or (SEVCU127_RS08855 or SEVCU127_RS01350 or EQW00_RS03020 [WP_002438397.1]) | -
HACD4: 3-hydroxyacyl-CoA dehydrogenase (3-oxodecanoyl-CoA) | 3-Oxodecanoyl-CoA + proton + Nicotinamide adenine dinucleotide - reduced <=> (S)-3-Hydroxydecanoyl-CoA + Nicotinamide adenine dinucleotide | cytosol | 1.1.1.35 | (unknown gene and (SEVCU127_RS08855 or SEVCU127_RS01350 or EQW00_RS03020 [WP_002438397.1])) or (SEVCU127_RS01350 or SEVCU127_RS08855 or EQW00_RS03020 [WP_002438397.1]) | -
HACD5: 3-hydroxyacyl-CoA dehydrogenase (3-oxododecanoyl-CoA) | 3-Oxododecanoyl-CoA + proton + Nicotinamide adenine dinucleotide - reduced <=> (S)-3-Hydroxydodecanoyl-CoA + Nicotinamide adenine dinucleotide | cytosol | 1.1.1.35 | (unknown gene and (EQW00_RS03020 [WP_002438397.1] or SEVCU127_RS01350 or SEVCU127_RS08855)) or (EQW00_RS03020 [WP_002438397.1] or SEVCU127_RS08855 or SEVCU127_RS01350) | -
HACD6: 3-hydroxyacyl-CoA dehydrogenase (3-oxotetradecanoyl-CoA) | 3-Oxotetradecanoyl-CoA + proton + Nicotinamide adenine dinucleotide - reduced <=> (S)-3-Hydroxytetradecanoyl-CoA + Nicotinamide adenine dinucleotide | cytosol | 1.1.1.35 | ((EQW00_RS03020 [WP_002438397.1] or SEVCU127_RS01350 or SEVCU127_RS08855) and unknown gene) or (SEVCU127_RS01350 or SEVCU127_RS08855 or EQW00_RS03020 [WP_002438397.1]) | -
HACD7: 3-hydroxyacyl-CoA dehydrogenase (3-oxohexadecanoyl-CoA) | 3-oxopalmitoyl-CoA(4-) + proton + Nicotinamide adenine dinucleotide - reduced <=> (S)-3-Hydroxyhexadecanoyl-CoA + Nicotinamide adenine dinucleotide | cytosol | 1.1.1.35 | ((SEVCU127_RS01350 or SEVCU127_RS08855 or EQW00_RS03020 [WP_002438397.1]) and unknown gene) or (EQW00_RS03020 [WP_002438397.1] or SEVCU127_RS08855 or SEVCU127_RS01350) | -
HACD9: 3-hydroxyacyl-CoA dehydrogenase (2-Methylacetoacetyl-CoA) | (2S,3S)-3-hydroxy-2-methylbutanoyl-CoA(4-) + Nicotinamide adenine dinucleotide <=> 2-methylacetoacetyl-CoA(4-) + proton + Nicotinamide adenine dinucleotide - reduced | cytosol | 1.1.1.35 | (unknown gene and (EQW00_RS03020 [WP_002438397.1] or SEVCU127_RS01350 or SEVCU127_RS08855)) or (SEVCU127_RS01350 or SEVCU127_RS08855 or EQW00_RS03020 [WP_002438397.1]) | -
HADPCOADH3: 3-hydroxyadipyl-CoA dehydrogenase (NADH) | (3S)-3-Hydroxyadipyl-CoA + Nicotinamide adenine dinucleotide => proton + Nicotinamide adenine dinucleotide - reduced + 3-Oxoadipyl-CoA | cytosol | 1.1.1.35 | ((EQW00_RS03020 [WP_002438397.1] or SEVCU127_RS01350 or SEVCU127_RS08855) and unknown gene) or (SEVCU127_RS01350 or SEVCU127_RS08855 or EQW00_RS03020 [WP_002438397.1]) | -
KAS14: beta-ketoacyl-ACP synthase | Acetyl-ACP + proton + Malonyl-[acyl-carrier protein] => acyl carrier protein + Acetoacetyl-ACP + Carbon dioxide | cytosol | 2.3.1.41 | SEVCU127_RS02855 and SEVCU127_RS02860 | -
3OAR40: 3-oxoacyl-[acyl-carrier-protein] reductase (n-C4:0) | Acetoacetyl-ACP + proton + Nicotinamide adenine dinucleotide phosphate - reduced <=> (3R)-3-Hydroxyacyl-[acyl-carrier protein] + Nicotinamide adenine dinucleotide phosphate | cytosol | 1.1.1.100 | SEVCU127_RS06400 or SEVCU127_RS03585 | -
3HAD40: 3-hydroxyacyl-[acyl-carrier-protein] dehydratase (n-C4:0) | (3R)-3-Hydroxyacyl-[acyl-carrier protein] => But-2-enoyl-[acyl-carrier protein] + Water | cytosol | 4.2.1.59 | - | -
EAR40x: enoyl-[acyl-carrier-protein] reductase (NADH) (n-C4:0) | But-2-enoyl-[acyl-carrier protein] + proton + Nicotinamide adenine dinucleotide - reduced => Butyryl-ACP (n-C4:0ACP) + Nicotinamide adenine dinucleotide | cytosol | 1.3.1.9 | SEVCU127_RS02700 | -
3OAS60: 3-oxoacyl-[acyl-carrier-protein] synthase (n-C6:0) | Butyryl-ACP (n-C4:0ACP) + proton + Malonyl-[acyl-carrier protein] => 3-Oxohexanoyl-[acyl-carrier protein] + acyl carrier protein + Carbon dioxide | cytosol | 2.3.1.41 | SEVCU127_RS02855 and SEVCU127_RS02860 | -
3OAR60: 3-oxoacyl-[acyl-carrier-protein] reductase (n-C6:0) | 3-Oxohexanoyl-[acyl-carrier protein] + proton + Nicotinamide adenine dinucleotide phosphate - reduced <=> (R)-3-Hydroxyhexanoyl-[acyl-carrier protein] + Nicotinamide adenine dinucleotide phosphate | cytosol | 1.1.1.100 | SEVCU127_RS06400 or SEVCU127_RS03585 | -
3HAD60: 3-hydroxyacyl-[acyl-carrier-protein] dehydratase (n-C6:0) | (R)-3-Hydroxyhexanoyl-[acyl-carrier protein] => Water + trans-Hex-2-enoyl-[acyl-carrier protein] | cytosol | 4.2.1.59 | - | -
EAR60x: enoyl-[acyl-carrier-protein] reductase (NADH) (n-C6:0) | proton + Nicotinamide adenine dinucleotide - reduced + trans-Hex-2-enoyl-[acyl-carrier protein] => Hexanoyl-ACP (n-C6:0ACP) + Nicotinamide adenine dinucleotide | cytosol | 1.3.1.9 | SEVCU127_RS02700 | -
3OAS80: 3-oxoacyl-[acyl-carrier-protein] synthase (n-C8:0) | proton + Hexanoyl-ACP (n-C6:0ACP) + Malonyl-[acyl-carrier protein] => 3-Oxooctanoyl-[acyl-carrier protein] + acyl carrier protein + Carbon dioxide | cytosol | 2.3.1.41 | SEVCU127_RS02855 and SEVCU127_RS02860 | -
3OAR80: 3-oxoacyl-[acyl-carrier-protein] reductase (n-C8:0) | 3-Oxooctanoyl-[acyl-carrier protein] + proton + Nicotinamide adenine dinucleotide phosphate - reduced <=> (R)-3-Hydroxyoctanoyl-[acyl-carrier protein] + Nicotinamide adenine dinucleotide phosphate | cytosol | 1.1.1.100 | SEVCU127_RS06400 or SEVCU127_RS03585 | -
3HAD80: 3-hydroxyacyl-[acyl-carrier-protein] dehydratase (n-C8:0) | (R)-3-Hydroxyoctanoyl-[acyl-carrier protein] => Water + trans-Oct-2-enoyl-[acyl-carrier protein] | cytosol | 4.2.1.59 | - | -
EAR80x: enoyl-[acyl-carrier-protein] reductase (NADH) (n-C8:0) | proton + Nicotinamide adenine dinucleotide - reduced + trans-Oct-2-enoyl-[acyl-carrier protein] => Nicotinamide adenine dinucleotide + Octanoyl-ACP (n-C8:0ACP) | cytosol | 1.3.1.9 | SEVCU127_RS02700 | -
3OAS100: 3-oxoacyl-[acyl-carrier-protein] synthase (n-C10:0) | proton + Malonyl-[acyl-carrier protein] + Octanoyl-ACP (n-C8:0ACP) => 3-Oxodecanoyl-[acyl-carrier protein] + acyl carrier protein + Carbon dioxide | cytosol | 2.3.1.41 | SEVCU127_RS02860 and SEVCU127_RS02855 | -
3OAR100: 3-oxoacyl-[acyl-carrier-protein] reductase (n-C10:0) | 3-Oxodecanoyl-[acyl-carrier protein] + proton + Nicotinamide adenine dinucleotide phosphate - reduced <=> (R)-3-Hydroxydecanoyl-[acyl-carrier protein] + Nicotinamide adenine dinucleotide phosphate | cytosol | 1.1.1.100 | SEVCU127_RS03585 or SEVCU127_RS06400 | -
3HAD100: 3-hydroxyacyl-[acyl-carrier-protein] dehydratase (n-C10:0) | (R)-3-Hydroxydecanoyl-[acyl-carrier protein] => Water + trans-Dec-2-enoyl-[acyl-carrier protein] | cytosol | 4.2.1.59 | - | -
EAR100x: enoyl-[acyl-carrier-protein] reductase (NADH) (n-C10:0) | proton + Nicotinamide adenine dinucleotide - reduced + trans-Dec-2-enoyl-[acyl-carrier protein] => Decanoyl-ACP (n-C10:0ACP) + Nicotinamide adenine dinucleotide | cytosol | 1.3.1.9 | SEVCU127_RS02700 | -
3OAS120: 3-oxoacyl-[acyl-carrier-protein] synthase (n-C12:0) | Decanoyl-ACP (n-C10:0ACP) + proton + Malonyl-[acyl-carrier protein] => 3-Oxododecanoyl-[acyl-carrier protein] + acyl carrier protein + Carbon dioxide | cytosol | 2.3.1.41 | SEVCU127_RS02855 and SEVCU127_RS02860 | -
3OAR120: 3-oxoacyl-[acyl-carrier-protein] reductase (n-C12:0) | 3-Oxododecanoyl-[acyl-carrier protein] + proton + Nicotinamide adenine dinucleotide phosphate - reduced <=> (R)-3-Hydroxydodecanoyl-[acyl-carrier protein] + Nicotinamide adenine dinucleotide phosphate | cytosol | 1.1.1.100 | SEVCU127_RS06400 or SEVCU127_RS03585 | -
3HAD120: 3-hydroxyacyl-[acyl-carrier-protein] dehydratase (n-C12:0) | (R)-3-Hydroxydodecanoyl-[acyl-carrier protein] => Water + trans-Dodec-2-enoyl-[acyl-carrier protein] | cytosol | 4.2.1.59 | - | -
EAR120x: enoyl-[acyl-carrier-protein] reductase (NADH) (n-C12:0) | proton + Nicotinamide adenine dinucleotide - reduced + trans-Dodec-2-enoyl-[acyl-carrier protein] => Dodecanoyl-ACP (n-C12:0ACP) + Nicotinamide adenine dinucleotide | cytosol | 1.3.1.9 | SEVCU127_RS02700 | -
3OAS140: 3-oxoacyl-[acyl-carrier-protein] synthase (n-C14:0) | Dodecanoyl-ACP (n-C12:0ACP) + proton + Malonyl-[acyl-carrier protein] => 3-Oxotetradecanoyl-[acyl-carrier protein] + acyl carrier protein + Carbon dioxide | cytosol | 2.3.1.41 | SEVCU127_RS02855 and SEVCU127_RS02860 | -
3OAR140: 3-oxoacyl-[acyl-carrier-protein] reductase (n-C14:0) | 3-Oxotetradecanoyl-[acyl-carrier protein] + proton + Nicotinamide adenine dinucleotide phosphate - reduced <=> (R)-3-Hydroxytetradecanoyl-[acyl-carrier protein] + Nicotinamide adenine dinucleotide phosphate | cytosol | 1.1.1.100 | SEVCU127_RS06400 or SEVCU127_RS03585 | -
3HAD140: 3-hydroxyacyl-[acyl-carrier-protein] dehydratase (n-C14:0) | (R)-3-Hydroxytetradecanoyl-[acyl-carrier protein] => Water + trans-Tetradec-2-enoyl-[acyl-carrier protein] | cytosol | 4.2.1.59 | - | -
EAR140x: enoyl-[acyl-carrier-protein] reductase (NADH) (n-C14:0) | proton + Nicotinamide adenine dinucleotide - reduced + trans-Tetradec-2-enoyl-[acyl-carrier protein] => Myristoyl-ACP (n-C14:0ACP) + Nicotinamide adenine dinucleotide | cytosol | 1.3.1.9 | SEVCU127_RS02700 | -
3OAS160: 3-oxoacyl-[acyl-carrier-protein] synthase (n-C16:0) | proton + Malonyl-[acyl-carrier protein] + Myristoyl-ACP (n-C14:0ACP) => 3-Oxohexadecanoyl-[acyl-carrier protein] + acyl carrier protein + Carbon dioxide | cytosol | 2.3.1.41 | SEVCU127_RS02860 and SEVCU127_RS02855 | -
3OAR160: 3-oxoacyl-[acyl-carrier-protein] reductase (n-C16:0) | 3-Oxohexadecanoyl-[acyl-carrier protein] + proton + Nicotinamide adenine dinucleotide phosphate - reduced <=> R-3-hydroxypalmitoyl-[acyl-carrier protein] + Nicotinamide adenine dinucleotide phosphate | cytosol | 1.1.1.100 | SEVCU127_RS06400 or SEVCU127_RS03585 | -
3HAD160: 3-hydroxyacyl-[acyl-carrier-protein] dehydratase (n-C16:0) | R-3-hydroxypalmitoyl-[acyl-carrier protein] => Water + trans-Hexadec-2-enoyl-[acyl-carrier protein] | cytosol | 4.2.1.59 | - | -
EAR160x: enoyl-[acyl-carrier-protein] reductase (NADH) (n-C16:0) | proton + Nicotinamide adenine dinucleotide - reduced + trans-Hexadec-2-enoyl-[acyl-carrier protein] => Nicotinamide adenine dinucleotide + Palmitoyl-ACP (n-C16:0ACP) | cytosol | 1.3.1.9 | SEVCU127_RS02700 | -
3OAS180: 3-oxoacyl-[acyl-carrier-protein] synthase (n-C18:0) | proton + Malonyl-[acyl-carrier protein] + Palmitoyl-ACP (n-C16:0ACP) => 3-Oxooctadecanoyl-[acyl-carrier protein] + acyl carrier protein + Carbon dioxide | cytosol | 2.3.1.41 | SEVCU127_RS02860 and SEVCU127_RS02855 | -
3OAR180: 3-oxoacyl-[acyl-carrier-protein] reductase (n-C18:0) | 3-Oxooctadecanoyl-[acyl-carrier protein] + proton + Nicotinamide adenine dinucleotide phosphate - reduced <=> (R)-3-Hydroxyoctadecanoyl-[acyl-carrier protein] + Nicotinamide adenine dinucleotide phosphate | cytosol | 1.1.1.100 | SEVCU127_RS06400 or SEVCU127_RS03585 | -
3HAD180: 3-hydroxyacyl-[acyl-carrier-protein] dehydratase (n-C18:0) | (R)-3-Hydroxyoctadecanoyl-[acyl-carrier protein] => Water + trans-octadec-2-enoyl-[acyl-carrier protein] | cytosol | 4.2.1.59 | - | -
EAR180x: enoyl-[acyl-carrier-protein] reductase (NADH) (n-C18:0) | proton + Nicotinamide adenine dinucleotide - reduced + trans-octadec-2-enoyl-[acyl-carrier protein] => Nicotinamide adenine dinucleotide + Octadecanoyl-ACP (n-C18:0ACP) | cytosol | 1.3.1.9 | SEVCU127_RS02700 | -
RE0577C: Palmitoyl Coenzyme A Hydrolase | arachidyl coenzyme A + Water <=> arachidate + Coenzyme A + proton | cytosol | - | menI [WP_002487683.1] | -

Genes: SEVCU127_RS03585, SEVCU127_RS06400, SEVCU127_RS02860, SEVCU127_RS02855, SEVCU127_RS02700, SEVCU127_RS01345, SEVCU127_RS03670, SEVCU127_RS01240, WP_002470586.1, EQW00_RS03020, SEVCU127_RS08855, SEVCU127_RS01350, menI